283165.4 (emmamglass/PATHGENN): Alanine, aspartate and glutamate metabolism
Organism: Bartonella quintana str. Toulouse
10 reactions and 17 genes.
The model file names no subsystems; reactions are grouped by the subsystem or pathway that their identifiers have in BiGG, VMH, KEGG or MetaCyc, so a group may be only a fragment of its pathway.
Identifiers like hgn:E6W36_08880 are KEGG genes, often of other species, which seem to stand in for this genome's matching genes.

reaction | equation | compartment | EC | gene rule | PMID
2-Oxosuccinamate amidohydrolase | 2-Oxosuccinamate + H2O <-> NH3 + Oxaloacetate | cytosol | 3.5.1.-, 3.5.1.3 | hgn:E6W36_08880 | -
2-oxoglutarate-glutamate aminotransferase | L-Aspartate + 2-Oxoglutarate <-> Oxaloacetate + L-Glutamate | cytosol | 2.6.1.1 | bqu:BQ09260 | -
L-Glutamate:NAD+ oxidoreductase (deaminating) | H2O + NAD + L-Glutamate <-> NADH + NH3 + 2-Oxoglutarate + H+ | cytosol | 1.4.1.2, 1.4.1.3, 1.4.1.4 | bqu:BQ12960 | -
2-Oxoglutaramate amidohydrolase | 2-Oxoglutaramate + H2O <-> NH3 + 2-Oxoglutarate | cytosol | 3.5.1.-, 3.5.1.111, 3.5.1.3 | hgn:E6W36_08880 | -
Glutamate-Ammonia Ligase | ATP + NH3 + L-Glutamate -> ADP + Phosphate + L-Glutamine + H+ | cytosol | 6.3.1.2 | bqu:BQ07890 or bqu:BQ02910 | -
GLUN | H2O + L-Glutamine -> NH3 + L-Glutamate | cytosol | 3.5.1.2, 3.5.1.38, 6.3.5.4 | bqu:BQ09220 or haxi:HAALTHF_04080n or bqu:BQ09240 | -
Glucosamine--Fructose-6-Phosphate Aminotransferase (Isomerizing) | L-Glutamine + D-fructose-6-phosphate <-> L-Glutamate + D-Glucosamine phosphate | cytosol | 2.6.1.16 | bqu:BQ07640 | -
ASNN | L-Asparagine + H2O -> NH3 + L-Aspartate | cytosol | 3.5.1.1, 3.5.1.38 | bqu:BQ01940 | -
ARGSS | Citrulline + ATP + L-Aspartate -> PPi + AMP + 2 H+ + L-Argininosuccinate | cytosol | 6.3.4.5 | barn:D1092_08795 or bbk:BARBAKC583_1361 or bcd:BARCL_0025 | -
2-(Nomega-L-arginino)succinate arginine-lyase (fumarate-forming) | L-Argininosuccinate <-> L-Arginine + Fumarate | cytosol | 4.3.2.1 | bcd:BARCL_1330 or bgr:Bgr_19780 or banc:PU02_0406 or barn:D1092_08435 | -

Genes: bcd:BARCL_1330, bgr:Bgr_19780, banc:PU02_0406, barn:D1092_08435, bqu:BQ09220, haxi:HAALTHF_04080n, bqu:BQ09240, bqu:BQ09260, bqu:BQ12960, barn:D1092_08795, bbk:BARBAKC583_1361, bcd:BARCL_0025, bqu:BQ07890, bqu:BQ02910, hgn:E6W36_08880, bqu:BQ07640, bqu:BQ01940